One subsystem of Generated from BioCyc Pathway/Genome Database (bernardnguyen/RetSynth), a genome-scale metabolic model of an organism or community that the file does not name: 5 reactions and 3 genes.

- H+ + (S)-1-pyrroline-5-carboxylate + malonyl-CoA + H2O => (2S,5S)-5-carboxymethyl proline + CoA + CO2 in the CCO-CYTOSOL. RXN-8947 (EC 2.3.1.226), encoded by G-10342.
- (2S,5S)-5-carboxymethyl proline + ATP => H+ + (3S,5S)-carbapenam-3-carboxylate + AMP + diphosphate in the CCO-CYTOSOL. (2S,5S)-5-carboxymethylproline cyclo-ligase (AMP-forming) (EC 6.3.3.6), encoded by G-10343.
- (3S,5S)-carbapenam-3-carboxylate => (3S,5R)-carbapenam in the CCO-CYTOSOL. RXN-8950, encoded by G-10344.
- (3S,5R)-carbapenam + an oxidized electron acceptor => (5R)-carbapen-2-em-3-carboxylate + a reduced electron acceptor in the CCO-CYTOSOL. RXN-8952, no gene assigned.
- (3S,5S)-carbapenam-3-carboxylate + 2-oxoglutarate + oxygen => (5R)-carbapen-2-em-3-carboxylate + succinate + CO2 + H2O in the CCO-CYTOSOL. (3S,5S)-carbapenam-3-carboxylate,2-oxoglutarate:oxygen oxidoreductase (dehydrating) (EC 1.14.20.3), encoded by G-10344.

Genes: G-10343, G-10342, G-10344

Subsystem: (5R)-carbapenem carboxylate biosynthesis